Porphyrin and Chlorophyll Metabolism in Komagataella phaffii GS115
Subsystem of P. pastoris model iMT1026 v3 (Ampholyt/ppa-yli-comparison), a genome-scale metabolic model of Komagataella phaffii GS115. It holds 15 reactions and 16 genes.

- 4 H+ + Uroporphyrinogen I -> 4 CO2 + Coproporphyrinogen I in the cytosol. uroporphyrinogen decarboxylase (uroporphyrinogen I) (EC 4.1.1.37), encoded by PAS_chr3_0954.
- H+ + Succinyl-CoA + Glycine -> CO2 + CoA + 5-Aminolevulinate in the mitochondria. 5-aminolevulinate synthase (EC 2.3.1.37), encoded by PAS_chr2-1_0716.
- 2 5-Aminolevulinate -> 2 H2O + H+ + Porphobilinogen in the cytosol. porphobilinogen synthase (EC 4.2.1.24), encoded by PAS_chr4_0418.
- H2O + 4 Porphobilinogen -> 4 Ammonium + Hydroxymethylbilane in the cytosol. hydroxymethylbilane synthase (EC 2.5.1.61), encoded by PAS_chr1-4_0303.
- Hydroxymethylbilane -> H2O + Uroporphyrinogen III in the cytosol. uroporphyrinogen-III synthase (EC 4.2.1.75), encoded by PAS_chr2-1_0533.
- 2 S-Adenosyl-L-methionine + Uroporphyrinogen III -> H+ + 2 S-Adenosyl-L-homocysteine + dihydrosirohydrochlorin in the cytosol. uroporphyrinogen methyltransferase (EC 2.1.1.107), encoded by PAS_chr1-3_0078.
- NAD+ + dihydrosirohydrochlorin -> H+ + NADH + sirohydrochlorin in the cytosol. sirohydrochlorin dehydrogenase (EC 1.3.1.76), encoded by PAS_chr1-4_0222.
- Fe2+ + sirohydrochlorin -> 2 H+ + Siroheme in the cytosol. sirohydrochlorin ferrochetalase (EC 4.99.1.4), encoded by PAS_chr1-4_0222.
- 4 H+ + Uroporphyrinogen III -> 4 CO2 + Coproporphyrinogen III in the cytosol. uroporphyrinogen decarboxylase (uroporphyrinogen III) (EC 4.1.1.37), encoded by PAS_chr3_0954.
- 2 H+ + Oxygen + Coproporphyrinogen III -> 2 H2O + 2 CO2 + Protoporphyrinogen IX in the cytosol. coproporphyrinogen oxidase (O2 required) (EC 1.3.3.3), encoded by PAS_chr3_0943.
- 3 Oxygen + 2 Protoporphyrinogen IX -> 6 H2O + 2 Protoporphyrin in the mitochondria. protoporphyrinogen oxidase, mitochondrial (EC 1.3.3.4), encoded by PAS_chr4_0055.
- Fe2+ + Protoporphyrin -> 2 H+ + Protoheme in the mitochondria. Ferrochelatase, mitochondrial (EC 4.99.1.1), encoded by PAS_chr3_0264.
- H2O + Protoheme + Farnesyl diphosphate -> Diphosphate + Heme O in the mitochondria. Heme O synthase, mitochondrial (EC 2.5.1.-), encoded by PAS_chr1-3_0194.
- Oxygen + NADH + Heme O -> H2O + H+ + NAD+ + Heme A in the mitochondria. Heme O monooxygenase, mitochondrial, encoded by PAS_chr4_0449 or PAS_chr3_0058 or PAS_FragB_0042.
- Protoheme -> Ferricytochrome c in the mitochondria. Cytochrome c apocytochrome-c-lyase (EC 4.4.1.17), encoded by PAS_chr2-2_0293 and PAS_chr2-2_0290.